28189.7 (emmamglass/Bacterial_Pathogens_GENRE_Database): Monoterpenoid biosynthesis
Organism: Capnocytophaga cynodegmi
3 reactions and 1 gene.
The model file names no subsystems; reactions are grouped by the subsystem or pathway that their identifiers have in BiGG, VMH, KEGG or MetaCyc, so a group may be only a fragment of its pathway.

reaction | equation | compartment | EC | gene rule | PMID
(-)-Limonene,NADPH:oxygen oxidoreductase (6-hydroxylating) | Limonene + NADPH + O2 + H+ => (-)-trans-Carveol + H2O + NADP | cytosol | 1.14.13.48 | ag:AAC25032 | -
Carveol Dehydrogenase | NADP + (-)-trans-Carveol <=> Carvol + NADPH + H+ | cytosol | 1.1.1.243 | ag:AAC25032 | -
(-)-Limonene,NADPH:oxygen oxidoreductase (7-hydroxylating) | NADPH + O2 + H+ + Limonene => Perillyl alcohol + H2O + NADP | cytosol | 1.14.13.49 | ag:AAC25032 | -